Lactobacillus parabuchneri strain IPLA 11122 (Tjmoutinho/Lactobacillus): alpha-Linolenic acid metabolism
Organism: Lentilactobacillus parabuchneri
3 reactions and 3 genes.
The model file names no subsystems; reactions are grouped by the subsystem or pathway that their identifiers have in BiGG, VMH, KEGG or MetaCyc, so a group may be only a fragment of its pathway.

- NAD + 3-Hydroxy-OPC8-CoA ⇌ NADH + H+ + 3-Oxo-OPC8-CoA in the cytosol. rxn07680 (EC 1.1.1.211, 1.1.1.35), encoded by 152331_._14_._peg_._1629 or 152331_._14_._peg_._266 or 152331_._14_._peg_._574.
- NAD + 3-Hydroxy-OPC4-CoA ⇌ NADH + H+ + 3-Oxo-OPC4-CoA in the cytosol. rxn07688 (EC 1.1.1.211, 1.1.1.35), encoded by 152331_._14_._peg_._1629 or 152331_._14_._peg_._266 or 152331_._14_._peg_._574.
- NAD + 3-Hydroxy-OPC6-CoA ⇌ NADH + H+ + 3-Oxo-OPC6-CoA in the cytosol. rxn07684 (EC 1.1.1.211, 1.1.1.35), encoded by 152331_._14_._peg_._1629 or 152331_._14_._peg_._266 or 152331_._14_._peg_._574.